One subsystem of The Consensus Genome-Scale Metabolic Model of Yeast (hongzhonglu/digital_cell_course), a genome-scale metabolic model of Saccharomyces cerevisiae S288C: 64 reactions and 8 genes.

1. 4PP-IP5 depyrophosphorylation to IP6, EC 2.7.4.21, 2.7.4.24, 3.6.1.52, 3.6.1.60
   4-diphospho-1D-myo-inositol pentakisphosphate + H2O → H+ + myo-inositol hexakisphosphate + phosphate  (cytoplasm)
   Genes: VIP1 or DDP1
   Evidence: PMID 17412958
   Note: model.S(601,56) curated (PR #222) | rxnDirection curated (PR #227)

2. 5-diphosphoinositol-1,2,3,4,6-pentakisphosphate diphosphohydrolase, EC 3.6.1.52, 3.6.1.60
   5-diphospho-1D-myo-inositol pentakisphosphate + H2O → H+ + myo-inositol hexakisphosphate + phosphate  (cytoplasm)
   Genes: DDP1
   Evidence: PMID 10419486
   Note: model.S(601,65) curated (PR #222)

3. 5PP-IP5 pyrophosphorylation to 4,5-PP2-IP4, EC 2.7.4.21, 2.7.4.24
   5-diphospho-1D-myo-inositol pentakisphosphate + 2 H+ + phosphate ⇌ 4,5-bis(diphospho)-1D-myo-inositol tetrakisphosphate + H2O  (cytoplasm)
   Genes: VIP1
   Evidence: PMID 17412958

4. 5PP-IP5 pyrophosphorylation to 5,6-PP2-IP4, EC 2.7.4.21, 2.7.4.24
   5-diphospho-1D-myo-inositol pentakisphosphate + 2 H+ + phosphate ⇌ 5,6-bis(diphospho)-1D-myo-inositol tetrakisphosphate + H2O  (cytoplasm)
   Genes: VIP1
   Evidence: PMID 17412958

5. diphosphoinositol-1,3,4,6-tetrakisphosphate diphosphohydrolase, EC 3.6.1.52, 3.6.1.60
   5,6-bis(diphospho)-1D-myo-inositol tetrakisphosphate + 3 H2O → 3 H+ + myo-inositol 1,3,4,5,6-pentakisphosphate + 3 phosphate  (cytoplasm)
   Genes: DDP1
   Evidence: PMID 10419486
   Note: model.S(601,314) curated (PR #222)

6. 6PP-IP5 depyrophosphorylation to IP6, EC 2.7.4.21, 2.7.4.24, 3.6.1.52, 3.6.1.60
   6-diphospho-1D-myo-inositol pentakisphosphate + H2O → H+ + myo-inositol hexakisphosphate + phosphate  (cytoplasm)
   Genes: VIP1 or DDP1
   Evidence: PMID 17412958
   Note: model.S(601,75) curated (PR #222) | rxnDirection curated (PR #227)

7. myo-inositol-1-phosphate synthase, EC 5.5.1.4
   D-glucose 6-phosphate → 1D-myo-inositol 1-phosphate  (cytoplasm)
   Genes: INO1

8. myo-inositol 1-phosphatase, EC 3.1.3.25
   1D-myo-inositol 1-phosphate + H2O → myo-inositol + phosphate  (cytoplasm)
   Genes: INM2 or INM1
   Evidence: PMID 10844654

9. PI synthase (1-16:0, 2-16:1), ER membrane, EC 2.7.8.11
   CDP-diacylglycerol (1-16:0, 2-16:1) + myo-inositol → 2 H+ + CMP + 1-phosphatidyl-1D-myo-inositol (1-16:0, 2-16:1)  (endoplasmic reticulum membrane)
   Genes: PIS1
   Evidence: PMID 22345606
   Note: model.S(1281,1146) curated (PR #222)

10. PI synthase (1-16:1, 2-16:1), ER membrane, EC 2.7.8.11
   CDP-diacylglycerol (1-16:1, 2-16:1) + myo-inositol → 2 H+ + CMP + 1-phosphatidyl-1D-myo-inositol (1-16:1, 2-16:1)  (endoplasmic reticulum membrane)
   Genes: PIS1
   Evidence: PMID 22345606
   Note: model.S(1281,1147) curated (PR #222)

11. PI synthase (1-18:0, 2-16:1), ER membrane, EC 2.7.8.11
   CDP-diacylglycerol (1-18:0, 2-16:1) + myo-inositol → 2 H+ + CMP + 1-phosphatidyl-1D-myo-inositol (1-18:0, 2-16:1)  (endoplasmic reticulum membrane)
   Genes: PIS1
   Evidence: PMID 22345606
   Note: model.S(1281,1148) curated (PR #222)

12. PI synthase (1-18:1, 2-16:1), ER membrane, EC 2.7.8.11
   CDP-diacylglycerol (1-18:1, 2-16:1) + myo-inositol → 2 H+ + CMP + 1-phosphatidyl-1D-myo-inositol (1-18:1, 2-16:1)  (endoplasmic reticulum membrane)
   Genes: PIS1
   Evidence: PMID 22345606
   Note: model.S(1281,1149) curated (PR #222)

13. PI synthase (1-16:0, 2-18:1), ER membrane, EC 2.7.8.11
   CDP-diacylglycerol (1-16:0, 2-18:1) + myo-inositol → 2 H+ + CMP + 1-phosphatidyl-1D-myo-inositol (1-16:0, 2-18:1)  (endoplasmic reticulum membrane)
   Genes: PIS1
   Evidence: PMID 22345606
   Note: model.S(1281,1150) curated (PR #222)

14. PI synthase (1-16:1, 2-18:1), ER membrane, EC 2.7.8.11
   CDP-diacylglycerol (1-16:1, 2-18:1) + myo-inositol → 2 H+ + CMP + 1-phosphatidyl-1D-myo-inositol (1-16:1, 2-18:1)  (endoplasmic reticulum membrane)
   Genes: PIS1
   Evidence: PMID 22345606
   Note: model.S(1281,1151) curated (PR #222)

15. PI synthase (1-18:0, 2-18:1), ER membrane, EC 2.7.8.11
   CDP-diacylglycerol (1-18:0, 2-18:1) + myo-inositol → 2 H+ + CMP + 1-phosphatidyl-1D-myo-inositol (1-18:0, 2-18:1)  (endoplasmic reticulum membrane)
   Genes: PIS1
   Evidence: PMID 22345606
   Note: model.S(1281,1152) curated (PR #222)

16. PI synthase (1-18:1, 2-18:1), ER membrane, EC 2.7.8.11
   CDP-diacylglycerol (1-18:1, 2-18:1) + myo-inositol → 2 H+ + CMP + 1-phosphatidyl-1D-myo-inositol (1-18:1, 2-18:1)  (endoplasmic reticulum membrane)
   Genes: PIS1
   Evidence: PMID 22345606
   Note: model.S(1281,1153) curated (PR #222)

17. PI 4-P 5-kinase (1-16:0, 2-16:1), nucleus, EC 2.7.1.68
   ATP + H+ + 1-phosphatidyl-1D-myo-inositol 4-phosphate (1-16:0, 2-16:1) → ADP + 1-phosphatidyl-1D-myo-inositol 4,5-bisphosphate (1-16:0, 2-16:1)  (nucleus)
   Genes: MSS4
   Evidence: PMID 22345606
   Note: model.S(607,1544) curated (PR #222)

18. PI 4-P 5-kinase (1-16:1, 2-16:1), nucleus, EC 2.7.1.68
   ATP + H+ + 1-phosphatidyl-1D-myo-inositol 4-phosphate (1-16:1, 2-16:1) → ADP + 1-phosphatidyl-1D-myo-inositol 4,5-bisphosphate (1-16:1, 2-16:1)  (nucleus)
   Genes: MSS4
   Evidence: PMID 22345606
   Note: model.S(607,1545) curated (PR #222)

19. PI 4-P 5-kinase (1-18:0, 2-16:1), nucleus, EC 2.7.1.68
   ATP + H+ + 1-phosphatidyl-1D-myo-inositol 4-phosphate (1-18:0, 2-16:1) → ADP + 1-phosphatidyl-1D-myo-inositol 4,5-bisphosphate (1-18:0, 2-16:1)  (nucleus)
   Genes: MSS4
   Evidence: PMID 22345606
   Note: model.S(607,1546) curated (PR #222)

20. PI 4-P 5-kinase (1-18:1, 2-16:1), nucleus, EC 2.7.1.68
   ATP + H+ + 1-phosphatidyl-1D-myo-inositol 4-phosphate (1-18:1, 2-16:1) → ADP + 1-phosphatidyl-1D-myo-inositol 4,5-bisphosphate (1-18:1, 2-16:1)  (nucleus)
   Genes: MSS4
   Evidence: PMID 22345606
   Note: model.S(607,1547) curated (PR #222)

21. PI 4-P 5-kinase (1-16:0, 2-18:1), nucleus, EC 2.7.1.68
   ATP + H+ + 1-phosphatidyl-1D-myo-inositol 4-phosphate (1-16:0, 2-18:1) → ADP + 1-phosphatidyl-1D-myo-inositol 4,5-bisphosphate (1-16:0, 2-18:1)  (nucleus)
   Genes: MSS4
   Evidence: PMID 22345606
   Note: model.S(607,1548) curated (PR #222)

22. PI 4-P 5-kinase (1-16:1, 2-18:1), nucleus, EC 2.7.1.68
   ATP + H+ + 1-phosphatidyl-1D-myo-inositol 4-phosphate (1-16:1, 2-18:1) → ADP + 1-phosphatidyl-1D-myo-inositol 4,5-bisphosphate (1-16:1, 2-18:1)  (nucleus)
   Genes: MSS4
   Evidence: PMID 22345606
   Note: model.S(607,1549) curated (PR #222)

23. PI 4-P 5-kinase (1-18:0, 2-18:1), nucleus, EC 2.7.1.68
   ATP + H+ + 1-phosphatidyl-1D-myo-inositol 4-phosphate (1-18:0, 2-18:1) → ADP + 1-phosphatidyl-1D-myo-inositol 4,5-bisphosphate (1-18:0, 2-18:1)  (nucleus)
   Genes: MSS4
   Evidence: PMID 22345606
   Note: model.S(607,1550) curated (PR #222)

24. PI 4-P 5-kinase (1-18:1, 2-18:1), nucleus, EC 2.7.1.68
   ATP + H+ + 1-phosphatidyl-1D-myo-inositol 4-phosphate (1-18:1, 2-18:1) → ADP + 1-phosphatidyl-1D-myo-inositol 4,5-bisphosphate (1-18:1, 2-18:1)  (nucleus)
   Genes: MSS4
   Evidence: PMID 22345606
   Note: model.S(607,1551) curated (PR #222)

25. PI 4-P 5-kinase (1-16:0, 2-16:1), cell envelope, EC 2.7.1.68
   H+ + ATP + 1-phosphatidyl-1D-myo-inositol 4-phosphate (1-16:0, 2-16:1) → ADP + 1-phosphatidyl-1D-myo-inositol 4,5-bisphosphate (1-16:0, 2-16:1)  (cell envelope)
   Genes: MSS4
   Evidence: PMID 22345606
   Note: model.S(600,1552) curated (PR #222)

26. PI 4-P 5-kinase (1-16:1, 2-16:1), cell envelope, EC 2.7.1.68
   H+ + ATP + 1-phosphatidyl-1D-myo-inositol 4-phosphate (1-16:1, 2-16:1) → ADP + 1-phosphatidyl-1D-myo-inositol 4,5-bisphosphate (1-16:1, 2-16:1)  (cell envelope)
   Genes: MSS4
   Evidence: PMID 22345606
   Note: model.S(600,1553) curated (PR #222)

27. PI 4-P 5-kinase (1-18:0, 2-16:1), cell envelope, EC 2.7.1.68
   H+ + ATP + 1-phosphatidyl-1D-myo-inositol 4-phosphate (1-18:0, 2-16:1) → ADP + 1-phosphatidyl-1D-myo-inositol 4,5-bisphosphate (1-18:0, 2-16:1)  (cell envelope)
   Genes: MSS4
   Evidence: PMID 22345606
   Note: model.S(600,1554) curated (PR #222)

28. PI 4-P 5-kinase (1-18:1, 2-16:1), cell envelope, EC 2.7.1.68
   H+ + ATP + 1-phosphatidyl-1D-myo-inositol 4-phosphate (1-18:1, 2-16:1) → ADP + 1-phosphatidyl-1D-myo-inositol 4,5-bisphosphate (1-18:1, 2-16:1)  (cell envelope)
   Genes: MSS4
   Evidence: PMID 22345606
   Note: model.S(600,1555) curated (PR #222)

29. PI 4-P 5-kinase (1-16:0, 2-18:1), cell envelope, EC 2.7.1.68
   H+ + ATP + 1-phosphatidyl-1D-myo-inositol 4-phosphate (1-16:0, 2-18:1) → ADP + 1-phosphatidyl-1D-myo-inositol 4,5-bisphosphate (1-16:0, 2-18:1)  (cell envelope)
   Genes: MSS4
   Evidence: PMID 22345606
   Note: model.S(600,1556) curated (PR #222)

30. PI 4-P 5-kinase (1-16:1, 2-18:1), cell envelope, EC 2.7.1.68
   H+ + ATP + 1-phosphatidyl-1D-myo-inositol 4-phosphate (1-16:1, 2-18:1) → ADP + 1-phosphatidyl-1D-myo-inositol 4,5-bisphosphate (1-16:1, 2-18:1)  (cell envelope)
   Genes: MSS4
   Evidence: PMID 22345606
   Note: model.S(600,1557) curated (PR #222)

31. PI 4-P 5-kinase (1-18:0, 2-18:1), cell envelope, EC 2.7.1.68
   H+ + ATP + 1-phosphatidyl-1D-myo-inositol 4-phosphate (1-18:0, 2-18:1) → ADP + 1-phosphatidyl-1D-myo-inositol 4,5-bisphosphate (1-18:0, 2-18:1)  (cell envelope)
   Genes: MSS4
   Evidence: PMID 22345606
   Note: model.S(600,1558) curated (PR #222)

32. PI 4-P 5-kinase (1-18:1, 2-18:1), cell envelope, EC 2.7.1.68
   H+ + ATP + 1-phosphatidyl-1D-myo-inositol 4-phosphate (1-18:1, 2-18:1) → ADP + 1-phosphatidyl-1D-myo-inositol 4,5-bisphosphate (1-18:1, 2-18:1)  (cell envelope)
   Genes: MSS4
   Evidence: PMID 22345606
   Note: model.S(600,1559) curated (PR #222)

33. PI 3-P phosphatase (1-16:0, 2-16:1), ER membrane, EC 3.1.3.-
   H2O + 1-phosphatidyl-1D-myo-inositol 3-phosphate (1-16:0, 2-16:1) → 2 H+ + phosphate + 1-phosphatidyl-1D-myo-inositol (1-16:0, 2-16:1)  (endoplasmic reticulum membrane)
   Genes: SAC1
   Evidence: PMID 22345606
   Note: model.S(1281,1802) curated (PR #222)

34. PI 3-P phosphatase (1-16:1, 2-16:1), ER membrane, EC 3.1.3.-
   H2O + 1-phosphatidyl-1D-myo-inositol 3-phosphate (1-16:1, 2-16:1) → 2 H+ + phosphate + 1-phosphatidyl-1D-myo-inositol (1-16:1, 2-16:1)  (endoplasmic reticulum membrane)
   Genes: SAC1
   Evidence: PMID 22345606
   Note: model.S(1281,1803) curated (PR #222)

35. PI 3-P phosphatase (1-18:0, 2-16:1), ER membrane, EC 3.1.3.-
   H2O + 1-phosphatidyl-1D-myo-inositol 3-phosphate (1-18:0, 2-16:1) → 2 H+ + phosphate + 1-phosphatidyl-1D-myo-inositol (1-18:0, 2-16:1)  (endoplasmic reticulum membrane)
   Genes: SAC1
   Evidence: PMID 22345606
   Note: model.S(1281,1804) curated (PR #222)

36. PI 3-P phosphatase (1-18:1, 2-16:1), ER membrane, EC 3.1.3.-
   H2O + 1-phosphatidyl-1D-myo-inositol 3-phosphate (1-18:1, 2-16:1) → 2 H+ + phosphate + 1-phosphatidyl-1D-myo-inositol (1-18:1, 2-16:1)  (endoplasmic reticulum membrane)
   Genes: SAC1
   Evidence: PMID 22345606
   Note: model.S(1281,1805) curated (PR #222)

37. PI 3-P phosphatase (1-16:0, 2-18:1), ER membrane, EC 3.1.3.-
   H2O + 1-phosphatidyl-1D-myo-inositol 3-phosphate (1-16:0, 2-18:1) → 2 H+ + phosphate + 1-phosphatidyl-1D-myo-inositol (1-16:0, 2-18:1)  (endoplasmic reticulum membrane)
   Genes: SAC1
   Evidence: PMID 22345606
   Note: model.S(1281,1806) curated (PR #222)

38. PI 3-P phosphatase (1-16:1, 2-18:1), ER membrane, EC 3.1.3.-
   H2O + 1-phosphatidyl-1D-myo-inositol 3-phosphate (1-16:1, 2-18:1) → 2 H+ + phosphate + 1-phosphatidyl-1D-myo-inositol (1-16:1, 2-18:1)  (endoplasmic reticulum membrane)
   Genes: SAC1
   Evidence: PMID 22345606
   Note: model.S(1281,1807) curated (PR #222)

39. PI 3-P phosphatase (1-18:0, 2-18:1), ER membrane, EC 3.1.3.-
   H2O + 1-phosphatidyl-1D-myo-inositol 3-phosphate (1-18:0, 2-18:1) → 2 H+ + phosphate + 1-phosphatidyl-1D-myo-inositol (1-18:0, 2-18:1)  (endoplasmic reticulum membrane)
   Genes: SAC1
   Evidence: PMID 22345606
   Note: model.S(1281,1808) curated (PR #222)

40. PI 3-P phosphatase (1-18:1, 2-18:1), ER membrane, EC 3.1.3.-
   H2O + 1-phosphatidyl-1D-myo-inositol 3-phosphate (1-18:1, 2-18:1) → 2 H+ + phosphate + 1-phosphatidyl-1D-myo-inositol (1-18:1, 2-18:1)  (endoplasmic reticulum membrane)
   Genes: SAC1
   Evidence: PMID 22345606
   Note: model.S(1281,1809) curated (PR #222)

41. PI 3-P phosphatase (1-16:0, 2-16:1), Golgi membrane, EC 3.1.3.-
   H2O + 1-phosphatidyl-1D-myo-inositol 3-phosphate (1-16:0, 2-16:1) → phosphate + 2 H+ + 1-phosphatidyl-1D-myo-inositol (1-16:0, 2-16:1)  (Golgi membrane)
   Genes: SAC1
   Evidence: PMID 22345606
   Note: model.S(1640,1810) curated (PR #222)

42. PI 3-P phosphatase (1-16:1, 2-16:1), Golgi membrane, EC 3.1.3.-
   H2O + 1-phosphatidyl-1D-myo-inositol 3-phosphate (1-16:1, 2-16:1) → phosphate + 2 H+ + 1-phosphatidyl-1D-myo-inositol (1-16:1, 2-16:1)  (Golgi membrane)
   Genes: SAC1
   Evidence: PMID 22345606
   Note: model.S(1640,1811) curated (PR #222)

43. PI 3-P phosphatase (1-18:0, 2-16:1), Golgi membrane, EC 3.1.3.-
   H2O + 1-phosphatidyl-1D-myo-inositol 3-phosphate (1-18:0, 2-16:1) → phosphate + 2 H+ + 1-phosphatidyl-1D-myo-inositol (1-18:0, 2-16:1)  (Golgi membrane)
   Genes: SAC1
   Evidence: PMID 22345606
   Note: model.S(1640,1812) curated (PR #222)

44. PI 3-P phosphatase (1-18:1, 2-16:1), Golgi membrane, EC 3.1.3.-
   H2O + 1-phosphatidyl-1D-myo-inositol 3-phosphate (1-18:1, 2-16:1) → phosphate + 2 H+ + 1-phosphatidyl-1D-myo-inositol (1-18:1, 2-16:1)  (Golgi membrane)
   Genes: SAC1
   Evidence: PMID 22345606
   Note: model.S(1640,1813) curated (PR #222)

45. PI 3-P phosphatase (1-16:0, 2-18:1), Golgi membrane, EC 3.1.3.-
   H2O + 1-phosphatidyl-1D-myo-inositol 3-phosphate (1-16:0, 2-18:1) → phosphate + 2 H+ + 1-phosphatidyl-1D-myo-inositol (1-16:0, 2-18:1)  (Golgi membrane)
   Genes: SAC1
   Evidence: PMID 22345606
   Note: model.S(1640,1814) curated (PR #222)

46. PI 3-P phosphatase (1-16:1, 2-18:1), Golgi membrane, EC 3.1.3.-
   H2O + 1-phosphatidyl-1D-myo-inositol 3-phosphate (1-16:1, 2-18:1) → phosphate + 2 H+ + 1-phosphatidyl-1D-myo-inositol (1-16:1, 2-18:1)  (Golgi membrane)
   Genes: SAC1
   Evidence: PMID 22345606
   Note: model.S(1640,1815) curated (PR #222)

47. PI 3-P phosphatase (1-18:0, 2-18:1), Golgi membrane, EC 3.1.3.-
   H2O + 1-phosphatidyl-1D-myo-inositol 3-phosphate (1-18:0, 2-18:1) → phosphate + 2 H+ + 1-phosphatidyl-1D-myo-inositol (1-18:0, 2-18:1)  (Golgi membrane)
   Genes: SAC1
   Evidence: PMID 22345606
   Note: model.S(1640,1816) curated (PR #222)

48. PI 3-P phosphatase (1-18:1, 2-18:1), Golgi membrane, EC 3.1.3.-
   H2O + 1-phosphatidyl-1D-myo-inositol 3-phosphate (1-18:1, 2-18:1) → phosphate + 2 H+ + 1-phosphatidyl-1D-myo-inositol (1-18:1, 2-18:1)  (Golgi membrane)
   Genes: SAC1
   Evidence: PMID 22345606
   Note: model.S(1640,1817) curated (PR #222)

49. PI 4-P phosphatase (1-16:0, 2-16:1), ER membrane, EC 3.1.3.-
   H2O + 1-phosphatidyl-1D-myo-inositol 4-phosphate (1-16:0, 2-16:1) → 2 H+ + phosphate + 1-phosphatidyl-1D-myo-inositol (1-16:0, 2-16:1)  (endoplasmic reticulum membrane)
   Genes: SAC1
   Evidence: PMID 22345606
   Note: model.S(1281,1834) curated (PR #222)

50. PI 4-P phosphatase (1-16:1, 2-16:1), ER membrane, EC 3.1.3.-
   H2O + 1-phosphatidyl-1D-myo-inositol 4-phosphate (1-16:1, 2-16:1) → 2 H+ + phosphate + 1-phosphatidyl-1D-myo-inositol (1-16:1, 2-16:1)  (endoplasmic reticulum membrane)
   Genes: SAC1
   Evidence: PMID 22345606
   Note: model.S(1281,1835) curated (PR #222)

51. PI 4-P phosphatase (1-18:0, 2-16:1), ER membrane, EC 3.1.3.-
   H2O + 1-phosphatidyl-1D-myo-inositol 4-phosphate (1-18:0, 2-16:1) → 2 H+ + phosphate + 1-phosphatidyl-1D-myo-inositol (1-18:0, 2-16:1)  (endoplasmic reticulum membrane)
   Genes: SAC1
   Evidence: PMID 22345606
   Note: model.S(1281,1836) curated (PR #222)

52. PI 4-P phosphatase (1-18:1, 2-16:1), ER membrane, EC 3.1.3.-
   H2O + 1-phosphatidyl-1D-myo-inositol 4-phosphate (1-18:1, 2-16:1) → 2 H+ + phosphate + 1-phosphatidyl-1D-myo-inositol (1-18:1, 2-16:1)  (endoplasmic reticulum membrane)
   Genes: SAC1
   Evidence: PMID 22345606
   Note: model.S(1281,1837) curated (PR #222)

53. PI 4-P phosphatase (1-16:0, 2-18:1), ER membrane, EC 3.1.3.-
   H2O + 1-phosphatidyl-1D-myo-inositol 4-phosphate (1-16:0, 2-18:1) → 2 H+ + phosphate + 1-phosphatidyl-1D-myo-inositol (1-16:0, 2-18:1)  (endoplasmic reticulum membrane)
   Genes: SAC1
   Evidence: PMID 22345606
   Note: model.S(1281,1838) curated (PR #222)

54. PI 4-P phosphatase (1-16:1, 2-18:1), ER membrane, EC 3.1.3.-
   H2O + 1-phosphatidyl-1D-myo-inositol 4-phosphate (1-16:1, 2-18:1) → 2 H+ + phosphate + 1-phosphatidyl-1D-myo-inositol (1-16:1, 2-18:1)  (endoplasmic reticulum membrane)
   Genes: SAC1
   Evidence: PMID 22345606
   Note: model.S(1281,1839) curated (PR #222)

55. PI 4-P phosphatase (1-18:0, 2-18:1), ER membrane, EC 3.1.3.-
   H2O + 1-phosphatidyl-1D-myo-inositol 4-phosphate (1-18:0, 2-18:1) → 2 H+ + phosphate + 1-phosphatidyl-1D-myo-inositol (1-18:0, 2-18:1)  (endoplasmic reticulum membrane)
   Genes: SAC1
   Evidence: PMID 22345606
   Note: model.S(1281,1840) curated (PR #222)

56. PI 4-P phosphatase (1-18:1, 2-18:1), ER membrane, EC 3.1.3.-
   H2O + 1-phosphatidyl-1D-myo-inositol 4-phosphate (1-18:1, 2-18:1) → 2 H+ + phosphate + 1-phosphatidyl-1D-myo-inositol (1-18:1, 2-18:1)  (endoplasmic reticulum membrane)
   Genes: SAC1
   Evidence: PMID 22345606
   Note: model.S(1281,1841) curated (PR #222)

57. PI 4-P phosphatase (1-16:0, 2-16:1), Golgi membrane, EC 3.1.3.-
   H2O + 1-phosphatidyl-1D-myo-inositol 4-phosphate (1-16:0, 2-16:1) → phosphate + 2 H+ + 1-phosphatidyl-1D-myo-inositol (1-16:0, 2-16:1)  (Golgi membrane)
   Genes: SAC1
   Evidence: PMID 22345606
   Note: model.S(1640,1842) curated (PR #222)

58. PI 4-P phosphatase (1-16:1, 2-16:1), Golgi membrane, EC 3.1.3.-
   H2O + 1-phosphatidyl-1D-myo-inositol 4-phosphate (1-16:1, 2-16:1) → phosphate + 2 H+ + 1-phosphatidyl-1D-myo-inositol (1-16:1, 2-16:1)  (Golgi membrane)
   Genes: SAC1
   Evidence: PMID 22345606
   Note: model.S(1640,1843) curated (PR #222)

59. PI 4-P phosphatase (1-18:0, 2-16:1), Golgi membrane, EC 3.1.3.-
   H2O + 1-phosphatidyl-1D-myo-inositol 4-phosphate (1-18:0, 2-16:1) → phosphate + 2 H+ + 1-phosphatidyl-1D-myo-inositol (1-18:0, 2-16:1)  (Golgi membrane)
   Genes: SAC1
   Evidence: PMID 22345606
   Note: model.S(1640,1844) curated (PR #222)

60. PI 4-P phosphatase (1-18:1, 2-16:1), Golgi membrane, EC 3.1.3.-
   H2O + 1-phosphatidyl-1D-myo-inositol 4-phosphate (1-18:1, 2-16:1) → phosphate + 2 H+ + 1-phosphatidyl-1D-myo-inositol (1-18:1, 2-16:1)  (Golgi membrane)
   Genes: SAC1
   Evidence: PMID 22345606
   Note: model.S(1640,1845) curated (PR #222)

61. PI 4-P phosphatase (1-16:0, 2-18:1), Golgi membrane, EC 3.1.3.-
   H2O + 1-phosphatidyl-1D-myo-inositol 4-phosphate (1-16:0, 2-18:1) → phosphate + 2 H+ + 1-phosphatidyl-1D-myo-inositol (1-16:0, 2-18:1)  (Golgi membrane)
   Genes: SAC1
   Evidence: PMID 22345606
   Note: model.S(1640,1846) curated (PR #222)

62. PI 4-P phosphatase (1-16:1, 2-18:1), Golgi membrane, EC 3.1.3.-
   H2O + 1-phosphatidyl-1D-myo-inositol 4-phosphate (1-16:1, 2-18:1) → phosphate + 2 H+ + 1-phosphatidyl-1D-myo-inositol (1-16:1, 2-18:1)  (Golgi membrane)
   Genes: SAC1
   Evidence: PMID 22345606
   Note: model.S(1640,1847) curated (PR #222)

63. PI 4-P phosphatase (1-18:0, 2-18:1), Golgi membrane, EC 3.1.3.-
   H2O + 1-phosphatidyl-1D-myo-inositol 4-phosphate (1-18:0, 2-18:1) → phosphate + 2 H+ + 1-phosphatidyl-1D-myo-inositol (1-18:0, 2-18:1)  (Golgi membrane)
   Genes: SAC1
   Evidence: PMID 22345606
   Note: model.S(1640,1848) curated (PR #222)

64. PI 4-P phosphatase (1-18:1, 2-18:1), Golgi membrane, EC 3.1.3.-
   H2O + 1-phosphatidyl-1D-myo-inositol 4-phosphate (1-18:1, 2-18:1) → phosphate + 2 H+ + 1-phosphatidyl-1D-myo-inositol (1-18:1, 2-18:1)  (Golgi membrane)
   Genes: SAC1
   Evidence: PMID 22345606
   Note: model.S(1640,1849) curated (PR #222)

Subsystem: Inositol phosphate metabolism